One subsystem of AGORA 1.03 Streptococcus vestibularis F0396, a genome-scale metabolic model of Streptococcus vestibularis F0396: 7 reactions and 7 genes.

- 2-Hydroxybutyrate + NAD+ <=> 2-Oxobutanoate + H+ + NADH in the cytosol. 2-Hydroxybutyrate:NAD+ Oxidoreductase (EC 1.1.1.27), encoded by g.3655.peg.745 or g.3655.peg.721.
- 2-Oxobutanoate + CoA => Formate + Propanoyl-CoA in the cytosol. 2-Oxobutanoate formate lyase (EC 2.3.1, 2.3.1.54), encoded by g.3655.peg.1869.
- phosphate + Propanoyl-CoA => CoA + Propanoyl phosphate in the cytosol. Phosphate acetyltransferase (EC 2.3.1.222, 2.3.1.8), encoded by g.3655.peg.247.
- ADP + Propanoyl phosphate <=> ATP + propionate in the cytosol. Propionate kinase (EC 2.7.2.15), encoded by g.3655.peg.60.
- (S)-methylmalonyl-CoA(5-) + pyruvate <=> Oxaloacetate + Propanoyl-CoA in the cytosol. S 2 Methyl 3 oxopropanoyl CoA pyruvate carboxyltransferase, encoded by g.3655.peg.1526.
- Malonyl-CoA + pyruvate <=> Acetyl-CoA + Oxaloacetate in the cytosol. Malonyl CoA pyruvate carboxytransferase, encoded by g.3655.peg.1526.
- CoA + 3-oxopropanoate + NADP+ <=> H+ + Malonyl-CoA + NADPH in the cytosol. 3-Oxopropanoate:NADP+ oxidoreductase (decarboxylating, CoA-acetylating), encoded by g.3655.peg.159.

Subsystem: Propanoate metabolism